# Cardiolipin Biosynthesis CL(13:0/13:0/i-16:0/a-25:0) (SMP0665911)

Organism: Rattus norvegicus
Category: Metabolite Pathway / Metabolic
Propagated by homology from SMP0225410

## Description
Cardiolipin (CL) is an important component of the inner mitochondrial membrane where it constitutes about 20% of the total lipid composition. It is essential for the optimal function of numerous enzymes that are involved in mitochondrial energy metabolism (Wikipedia). Cardiolipin biosynthesis occurs mainly in the mitochondria, but there also exists an alternative synthesis route for CDP-diacylglycerol that takes place in the endoplasmic reticulum. This second route may supplement this pathway. All membrane-localized enzymes are coloured dark green in the image. First, dihydroxyacetone phosphate (or glycerone phosphate) from glycolysis is used by the cytosolic enzyme glycerol-3-phosphate dehydrogenase [NAD(+)] to synthesize sn-glycerol 3-phosphate. Second, the mitochondrial outer membrane enzyme glycerol-3-phosphate acyltransferase esterifies an acyl-group to the sn-1 position of sn-glycerol 3-phosphate to form 1-acyl-sn-glycerol 3-phosphate (lysophosphatidic acid or LPA). Third, the enzyme 1-acyl-sn-glycerol-3-phosphate acyltransferase converts LPA into phosphatidic acid (PA or 1,2-diacyl-sn-glycerol 3-phosphate) by esterifying an acyl-group to the sn-2 position of the glycerol backbone. PA is then transferred to the inner mitochondrial membrane to continue cardiolipin synthesis. Fourth, magnesium-dependent phosphatidate cytidylyltransferase catalyzes the conversion of PA into CDP-diacylglycerol. Fifth, CDP-diacylglycerol--glycerol-3-phosphate 3-phosphatidyltransferase synthesizes phosphatidylglycerophosphate (PGP). Sixth, phosphatidylglycerophosphatase and protein-tyrosine phosphatase dephosphorylates PGP to form phosphatidylglycerol (PG). Last, cardiolipin synthase catalyzes the synthesis of cardiolipin by transferring a phosphatidyl group from a second CDP-diacylglycerol to PG. It requires a divalent metal cation cofactor.

## References
PMID 15057822, PMID 22673903, PMID 15489334, PMID 15632090